Organism: Homo sapiens
Category: Metabolic

Summary
A triglyceride (TG, triacylglycerol, TAG, or triacylglyceride) is an ester derived from glycerol and three fatty acids. Triglycerides are the main constituents of body fat in humans and other animals, as well as vegetable fat. They are also present in the blood to enable the bidirectional transference of adipose fat and blood glucose from the liver, and are a major component of human skin oils. (Wikipedia) De novo biosynthesis of triglycerides is also known as the phosphatidic acid pathway, and it is mainly associated with the liver and adipose tissue. All membrane-localized enzymes are coloured dark green in the image. First, dihydroxyacetone phosphate (or glycerone phosphate) from glycolysis is used by the cytosolic enzyme glycerol-3-phosphate dehydrogenase [NAD(+)] to synthesize sn-glycerol 3-phosphate. Second, the mitochondrial outer membrane enzyme glycerol-3-phosphate acyltransferase esterifies an acyl-group to the sn-1 position of sn-glycerol 3-phosphate to form 1-acyl-sn-glycerol 3-phosphate (lysophosphatidic acid or LPA). The next three steps are localized to the endoplasmic reticulum membrane. The enzyme 1-acyl-sn-glycerol-3-phosphate acyltransferase converts LPA into phosphatidic acid (1,2-diacyl-sn-glycerol 3-phosphate) by esterifying an acyl-group to the sn-2 position of the glycerol backbone. Next, magnesium-dependent phosphatidate phosphatase catalyzes the conversion of phosphatidic acid into diacylglycerol. Last, the enzyme diacylglycerol O-acyltransferase synthesizes triacylglycerol from diacylglycerol and a fatty acyl-CoA.

Reactions
1. NADH + Dihydroxyacetone phosphate + Hydrogen Ion => NAD + Glycerol 3-phosphate; enzyme: Glycerol-3-phosphate dehydrogenase [NAD(+)], cytoplasmic (GPD1)
2. Isoheneicosanoyl-CoA + Glycerol 3-phosphate => Coenzyme A + LPA(i-21:0/0:0); enzyme: Glycerol-3-phosphate acyltransferase 1, mitochondrial (GPAM)
3. Palmityl-CoA + LPA(i-21:0/0:0) => Coenzyme A + PA(i-21:0/16:0); enzyme: 1-acyl-sn-glycerol-3-phosphate acyltransferase alpha (AGPAT1)
4. Water + PA(i-21:0/16:0) => DG(i-21:0/16:0/0:0) + Phosphate; enzyme: Phosphatidate phosphatase LPIN1 (LPIN1)
5. Anteisoheptadecanoyl-CoA + DG(i-21:0/16:0/0:0) => Coenzyme A + TG(i-21:0/16:0/a-17:0); enzyme: Diacylglycerol O-acyltransferase 1 (DGAT1)

Linked pathways
Glycolysis via Dihydroxyacetone phosphate

Proteins
Glycerol-3-phosphate acyltransferase 1, mitochondrial (GPAM, Q9HCL2); Glycerol-3-phosphate dehydrogenase [NAD(+)], cytoplasmic (GPD1, P21695); 1-acyl-sn-glycerol-3-phosphate acyltransferase alpha (AGPAT1, Q99943); Diacylglycerol O-acyltransferase 1 (DGAT1, O75907); Phosphatidate phosphatase LPIN1 (LPIN1, Q14693)

Metabolites
Anteisoheptadecanoyl-CoA; Coenzyme A; DG(i-21:0/16:0/0:0); Dihydroxyacetone phosphate; Glycerol 3-phosphate; Hydrogen Ion; Isoheneicosanoyl-CoA; LPA(i-21:0/0:0); NAD; NADH; PA(i-21:0/16:0); Palmityl-CoA; Phosphate; TG(i-21:0/16:0/a-17:0); Water

References
PMID 18238778, PMID 21873652, PMID 16214399, PMID 8944226, PMID 24549054, PMID 7772607, PMID 14702039, PMID 17974005

Pathway: De Novo Triacylglycerol Biosynthesis TG(i-21:0/16:0/a-17:0) (SMP0040868, PW041772)